A KEGG organism pathway
Organism: Streptococcus pyogenes Manfredo (serotype M5) (Prokaryotes > Bacteria > Bacilli > Streptococcus)
Projected from a reference pathway through KEGG orthologs, so not all of it need apply to this organism.

## Reactions
  Acetyl-CoA => Acetoacetyl-CoA. 2 Acetyl-CoA <=> CoA + Acetoacetyl-CoA (R00238, EC 2.3.1.9). Catalysed by acetyl-CoA C-acetyltransferase: atoB1 (SpyM50114), SpyM51432, atoB2 (SpyM50447).
  Glycine => L-Serine. 5,10-Methylenetetrahydrofolate + Glycine + H2O <=> Tetrahydrofolate + L-Serine (R00945, EC 2.1.2.1). Catalysed by glycine hydroxymethyltransferase: glyA (SpyM50923).
  Glycine => Ammonia. Glycine + Tetrahydrofolate + NAD+ <=> 5,10-Methylenetetrahydrofolate + Ammonia + CO2 + NADH + H+ (R01221, EC 1.4.1.27). Catalysed by dihydrolipoyl dehydrogenase: acoL (SpyM51004).
  L-Glutamate => L-Glutamine. ATP + L-Glutamate + Ammonia <=> ADP + Orthophosphate + L-Glutamine (R00253, EC 6.3.1.2). Catalysed by glutamine synthetase: glnA (SpyM50255).
  D-Glycerate => 2-Phospho-D-glycerate. D-Glycerate + ATP <=> 2-Phospho-D-glycerate + ADP (R08572, EC 2.7.1.165). Catalysed by glycerate 2-kinase: SpyM51596.
  4-Hydroxy-2-oxoglutarate <=> Pyruvate + Glyoxylate (R00470, EC 4.1.3.42). Catalysed by 2-dehydro-3-deoxyphosphogluconate aldolase / (4S)-4-hydroxy-2-oxoglutarate aldolase: kgdA (SpyM51336).

The pathway described above: Glyoxylate and dicarboxylate metabolism - Streptococcus pyogenes Manfredo (serotype M5)
KEGG pathway spf00630
Class: Metabolism > Carbohydrate metabolism
